One subsystem of OptFlux repository model iLB1027_lipid, a genome-scale metabolic model of an organism that the file does not name: 1 reaction and 1 gene.
The model file names no subsystems; reactions are grouped by the subsystem or pathway that their identifiers have in BiGG, VMH, KEGG or MetaCyc, so a group may be only a fragment of its pathway.

1. hydroxymethylglutaryl-coa lyase, EC 4.1.3.4
   (S)-3-Hydroxy-3-methylglutaryl-CoA → Acetoacetate + Acetyl-CoA  (mitochondrion)
   Genes: G_308428

Subsystem: Terpenoid backbone biosynthesis